Sulfolipid Biosynthesis in Arabidopsis thaliana
Subsystem of ArabidopsisCoreModel (emilpaulitz/PCM), a genome-scale metabolic model of Arabidopsis thaliana. It holds 10 reactions and 2 genes.
The model file names no subsystems; reactions are grouped by the subsystem or pathway that their identifiers have in BiGG, VMH, KEGG or MetaCyc, so a group may be only a fragment of its pathway.

1. UDP-6-sulfo-6-deoxyglucose sulfohydrolase, EC 3.13.1.1
   H+ + UDP-glucose + Sulfite => H2O + UDP-6-sulfoquinovose  (chloroplast)
   Genes: slr1020

2. sulfoquinovosyltransferase  (n-C16 0), EC 2.4.1.-
   H2O + 1,2-Diacyl-sn-glycerol (dihexadecanoyl, n-C16_0) + UDP-6-sulfoquinovose => H+ + UDP + Sulfoquinovosyldiacylglycerol (n-C16_0)  (chloroplast)
   Genes: slr0384

3. sulfoquinovosyltransferase  (n-C16 1), EC 2.4.1.-
   H2O + 1,2-Diacyl-sn-glycerol (dihexadec-9-enoyl, n-C16_1) + UDP-6-sulfoquinovose => H+ + UDP + Sulfoquinovosyldiacylglycerol (n-C16_1)  (chloroplast)
   Genes: slr0384

4. sulfoquinovosyltransferase  (n-C18 0), EC 2.4.1.-
   H2O + 1,2-Diacyl-sn-glycerol (dioctadecanoyl, n-C18_0) + UDP-6-sulfoquinovose => H+ + UDP + Sulfoquinovosyldiacylglycerol (n-C18_0)  (chloroplast)
   Genes: slr0384

5. sulfoquinovosyltransferase  (n-C18 1), EC 2.4.1.-
   H2O + 1,2-Diacyl-sn-glycerol (dioctadec-11-enoyl, n-C18_1) + UDP-6-sulfoquinovose => H+ + UDP + Sulfoquinovosyldiacylglycerol (n-C18_1)  (chloroplast)
   Genes: slr0384

6. sulfoquinovosyltransferase  (n-C18 1), EC 2.4.1.-
   H2O + 1,2-Diacyl-sn-glycerol (dioctadec-9-enoyl, n-C18_1) + UDP-6-sulfoquinovose => H+ + UDP + Sulfoquinovosyldiacylglycerol (n-C18_1)  (chloroplast)
   Genes: slr0384

7. sulfoquinovosyltransferase  (n-C18 2), EC 2.4.1.-
   H2O + 1,2-Diacyl-sn-glycerol (dioctadec-9-12-dienoyl, n-C18_2) + UDP-6-sulfoquinovose => H+ + UDP + Sulfoquinovosyldiacylglycerol (n-C18_2)  (chloroplast)
   Genes: slr0384

8. sulfoquinovosyltransferase  (n-C18 3), EC 2.4.1.-
   H2O + 1,2-Diacyl-sn-glycerol (dioctadec-6-9-12-trienoyl, n-C18_3) + UDP-6-sulfoquinovose => H+ + UDP + Sulfoquinovosyldiacylglycerol (n-C18_3)  (chloroplast)
   Genes: slr0384

9. sulfoquinovosyltransferase  (n-C18 3), EC 2.4.1.-
   H2O + 1,2-Diacyl-sn-glycerol (dioctadec-9-12-15-trienoyl, n-C18_3) + UDP-6-sulfoquinovose => H+ + UDP + Sulfoquinovosyldiacylglycerol (n-C18_3)  (chloroplast)
   Genes: slr0384

10. sulfoquinovosyltransferase  (n-C18 4), EC 2.4.1.-
   H2O + 1,2-Diacyl-sn-glycerol (dioctadec-6-9-12-15-tetraenoyl, n-C18_4) + UDP-6-sulfoquinovose => H+ + UDP + Sulfoquinovosyldiacylglycerol (n-C18_4)  (chloroplast)
   Genes: slr0384